Jamshidi2007 - Genome-scale metabolic network of Mycobacterium tuberculosis (iNJ661) (BioModels BIOMD0000001095): Reactions with no subsystem (part 3 of 6)
Organism: Mycobacterium tuberculosis
838 reactions and 589 genes.

255. 1-hexadecanoyl-sn-glycerol 3-phosphate O-acyltransferase (AGPAT160190)
   1-hexadecanoyl-sn-glycerol 3-phosphate + 10methyl stearyoyl-ACP → acyl carrier protein + 1,2-sn-glycerol 3-phosphate  (cytosol)
   Genes: Rv2182c or plsC [Rv2483c]

256. acyl-[acyl-carrier-protein] synthetase (AACPS11)
   4-Hydroxybenzoate + acyl carrier protein + ATP → 4-hydroxybenzoyl ACP + AMP + Diphosphate  (cytosol)

257. fatty-acyl-ACP synthase (phdca) (FASPHDCA)
   4-hydroxybenzoyl ACP + 24 H+ + 8 Malonyl-[acyl-carrier protein] + 16 NADPH → 8 acyl carrier protein + 8 CO2 + 8 H2O + 16 NADP+ + phenol palmitic acid ACP  (cytosol)

258. acyl-[acyl-carrier-protein] synthetase  (n-C16:0) (AACPS3), EC 6.2.1.20
   acyl carrier protein + ATP + Hexadecanoate (n-C16:0) → AMP + Palmitoyl-ACP (n-C16:0ACP) + Diphosphate  (cytosol)

259. 1-hexadecanoyl-sn-glycerol 3-phosphate O-acyltransferase (n-C16:0) (AGPAT160), EC 2.3.1.51
   1-hexadecanoyl-sn-glycerol 3-phosphate + Palmitoyl-ACP (n-C16:0ACP) → acyl carrier protein + 1,2-dihexadecanoyl-sn-glycerol 3-phosphate  (cytosol)
   Genes: Rv2182c or plsC [Rv2483c]

260. transacylase (ARACHTA)
   acyl carrier protein + arachidyl coenzyme A ⇌ eicosanoyl-ACP (n-C20:0) + CoA  (cytosol)

261. phthiocerol precursor synthesis (PREPTHS)
   eicosanoyl-ACP (n-C20:0) + 14 H+ + 2 Malonyl-CoA + 2 (S)-Methylmalonyl-CoA + 10 NADPH → 2 CO2 + 4 CoA + 5 H2O + 10 NADP+ + phthiocerol precursor bound ACP  (cytosol)
   Genes: ppsB [Rv2932] and ppsC [Rv2933] and ppsA [Rv2931] and ppsE [Rv2935] and ppsD [Rv2934]

262. fatty-acyl-ACP hydrolase (PREPHACPH)
   H2O + phthiocerol precursor bound ACP → acyl carrier protein + H+ + phthiocerol precursor  (cytosol)
   Genes: tesA [Rv2928]

263. Malonyl-CoA-ACP transacylase (MCOATA), EC 2.3.1.-, 2.3.1.0, 2.3.1.39
   acyl carrier protein + Malonyl-CoA ⇌ CoA + Malonyl-[acyl-carrier protein]  (cytosol)
   Genes: fabD [Rv2243] or fabD2 [Rv0649]

264. mycolic acid synthase (C50) (MYCSacp50)
   33 H+ + hexacosanoate (n-C26:0) + 12 Malonyl-[acyl-carrier protein] + 24 NADPH → 11 acyl carrier protein + 12 CO2 + 13 H2O + alpha meroacid ACP + 24 NADP+  (cytosol)
   Genes: (kasA [Rv2245] and fabG1 [Rv1483] and kasB [Rv2246]) or (kasA [Rv2245] and kasB [Rv2246] and fcoT [Rv0098])

265. transacylase (PHDCATA)
   acyl carrier protein + phenol palmitic coenzyme A ⇌ CoA + phenol palmitic acid ACP  (cytosol)

266. phenolic phthiocerol precursor synthesis (PREPTHS2)
   14 H+ + 2 Malonyl-CoA + 2 (S)-Methylmalonyl-CoA + 10 NADPH + phenol palmitic acid ACP → 2 CO2 + 4 CoA + 5 H2O + 10 NADP+ + phenolic phthiocerol precursor bound ACP  (cytosol)
   Genes: ppsB [Rv2932] and ppsC [Rv2933] and ppsA [Rv2931] and ppsE [Rv2935] and ppsD [Rv2934]

267. fatty-acyl-ACP hydrolase (PREPPACPH)
   H2O + phenolic phthiocerol precursor bound ACP → acyl carrier protein + H+ + phenolic phthiocerol precursor  (cytosol)
   Genes: tesA [Rv2928]

268. phthiocerol precursor ACP transacylase (PREPTTA)
   acyl carrier protein + phthiocerol precursor bound coenzyme A ⇌ CoA + phthiocerol precursor bound ACP  (cytosol)

269. phenolphthiodolone synthesis (PHTHDLS2)
   H+ + phenolic phthiocerol precursor → CO2 + phenolic phthiodiolone  (cytosol)

270. phenolphthiocerol synthesis (PHTHS2)
   S-Adenosyl-L-methionine + NADPH + phenolic phthiodiolone → S-Adenosyl-L-homocysteine + NADP+ + phenolphtiocerol  (cytosol)

271. PPDIM synthesis (Mycobacterium Tuberculosis) (PPDIMAS)
   2 H+ + phenolphtiocerol + 2 tetra-methyl octacosanoate → 2 H2O + phenol phthiocerol dimycocerosate (Mtb)  (cytosol)
   Genes: fadD28 [Rv2941]

272. Mycolic Acid Cyclopropanation (MYC1CYC1)
   S-Adenosyl-L-methionine + alpha meroacid ACP → S-Adenosyl-L-homocysteine + H+ + cyclopropanated alpha meroacid ACP (1 cyclopropane ring)  (cytosol)
   Genes: pcaA [Rv0470c]

273. Mycolic Acid Cyclopropanation (MYC2CYC1)
   S-Adenosyl-L-methionine + cyclopropanated alpha meroacid ACP (1 cyclopropane ring) → S-Adenosyl-L-homocysteine + H+ + cyclopropanated alpha meroacid ACP (2 cyclopropane rings)  (cytosol)
   Genes: mmaA2 [Rv0644c]

274. Fatty Acid Ligase AMP (mycolic acid) (FAMPL1)
   AMP + H+ + cyclopropanated alpha meroacid ACP (2 cyclopropane rings) → acyl carrier protein + cyclopropanated alpha meroacid AMP (2 cyclopropane rings)  (cytosol)
   Genes: fadD32 [Rv3801c]

275. Mycolic Acid Condensation (MYCON1)
   carboxy hexacosanoyl-CoA + 2 H2O + cyclopropanated alpha meroacid AMP (2 cyclopropane rings) → AMP + CO2 + CoA + 2 H+ + mycolate (2 cyclopropanated rings)  (cytosol)
   Genes: pks13 [Rv3800c]

276. mycolic acid conglomeration flux (MYCFLUX1)
   mycolate (2 cyclopropanated rings) → mycolate compounds (all)  (cytosol)

277. trehalose dimycolate synthesis (TDMS1)
   2 H+ + methoxy mycolate (2 cyclopropanated rings) + mycolate (2 cyclopropanated rings) + Trehalose → 2 H2O + trehalose dimycolate (alpha mycolate + methoxymycolate)  (cytosol)

278. trehalose dimycolate synthesis (TMHAS1)
   trehalose dimycolate (alpha mycolate + methoxymycolate) + trehalose dimycolate (alpha mycolate + methoxymycolate) + Trehalose → 2 H2O + tetramycolyl hexaarabinoside (tdm1 + tdm2 +tre) (Mtb)  (cytosol)

279. trehalose dimycolate synthesis (TMHAS2)
   trehalose dimycolate (alpha mycolate + methoxymycolate) + trehalose dimycolate (alpha mycolate + ketomycolate) + Trehalose → 2 H2O + tetramycolyl hexaarabinoside (tdm1 + tdm3 + tre) (Mtb)  (cytosol)

280. trehalose dimycolate synthesis (TMHAS3)
   trehalose dimycolate (alpha mycolate + methoxymycolate) + trehalose dimycolate (alpha mycolate + methoxymycolate) + Trehalose → 2 H2O + tetramycolyl hexaarabinoside (tdm1 + tdm4 + tre) (Mtb)  (cytosol)

281. trehalose dimycolate synthesis (TDMS2)
   2 H+ + methoxy mycolate (1 cyclopropanated ring) + mycolate (2 cyclopropanated rings) + Trehalose → 2 H2O + trehalose dimycolate (alpha mycolate + methoxymycolate)  (cytosol)

282. trehalose dimycolate synthesis (TMHAS4)
   trehalose dimycolate (alpha mycolate + methoxymycolate) + trehalose dimycolate (alpha mycolate + ketomycolate) + Trehalose → 2 H2O + tetramycolyl hexaarabinoside (tdm2 + tdm3 + tre) (Mtb)  (cytosol)

283. trehalose dimycolate synthesis (TMHAS5)
   trehalose dimycolate (alpha mycolate + methoxymycolate) + trehalose dimycolate (alpha mycolate + methoxymycolate) + Trehalose → 2 H2O + tetramycolyl hexaarabinoside (tdm2 + tdm4 + tre) (Mtb)  (cytosol)

284. trehalose dimycolate synthesis (TDMS3)
   2 H+ + keto mycolate (1 cyclopropanated rings) + mycolate (2 cyclopropanated rings) + Trehalose → 2 H2O + trehalose dimycolate (alpha mycolate + ketomycolate)  (cytosol)

285. trehalose dimycolate synthesis (TMHAS6)
   trehalose dimycolate (alpha mycolate + ketomycolate) + trehalose dimycolate (alpha mycolate + methoxymycolate) + Trehalose → 2 H2O + tetramycolyl hexaarabinoside (tdm3 + tdm4 + tre) (Mtb)  (cytosol)

286. trehalose dimycolate synthesis (TDMS4)
   2 H+ + keto mycolate (2 cyclopropanated rings) + mycolate (2 cyclopropanated rings) + Trehalose → 2 H2O + trehalose dimycolate (alpha mycolate + methoxymycolate)  (cytosol)

287. mycolic acid synthase (C56) (MYCSacp56)
   42 H+ + hexacosanoate (n-C26:0) + 15 Malonyl-[acyl-carrier protein] + 30 NADPH → 14 acyl carrier protein + 15 CO2 + 16 H2O + methoxy meroacid ACP + 30 NADP+  (cytosol)
   Genes: (kasA [Rv2245] and fabG1 [Rv1483] and kasB [Rv2246]) or (kasA [Rv2245] and kasB [Rv2246] and fcoT [Rv0098])

288. Mycolic Acid Cyclopropanation (MYC1CYC2)
   S-Adenosyl-L-methionine + methoxy meroacid ACP → S-Adenosyl-L-homocysteine + H+ + cyclopropanated methoxy-meroacid ACP (1 cyclopropane ring)  (cytosol)
   Genes: pcaA [Rv0470c]

289. Mycolic Acid Cyclopropanation (MYC2CYC2)
   S-Adenosyl-L-methionine + cyclopropanated methoxy-meroacid ACP (1 cyclopropane ring) → S-Adenosyl-L-homocysteine + H+ + cyclopropanated methoxy-meroacid ACP (2 cyclopropane rings)  (cytosol)
   Genes: mmaA2 [Rv0644c]

290. Fatty Acid Ligase AMP (mycolic acid) (FAMPL2)
   AMP + H+ + cyclopropanated methoxy-meroacid ACP (2 cyclopropane rings) → acyl carrier protein + cyclopropanated methoxy-meroacid AMP (2 cyclopropane rings)  (cytosol)
   Genes: fadD32 [Rv3801c]

291. Mycolic Acid Condensation (MYCON2)
   carboxy hexacosanoyl-CoA + 2 H2O + cyclopropanated methoxy-meroacid AMP (2 cyclopropane rings) → AMP + CO2 + CoA + 2 H+ + methoxy mycolate (2 cyclopropanated rings)  (cytosol)
   Genes: pks13 [Rv3800c]

292. mycolic acid conglomeration flux (MYCFLUX2)
   methoxy mycolate (2 cyclopropanated rings) → mycolate compounds (all)  (cytosol)

293. Mycolic Acid Methyl Hydroxyl Addition (MYC1M1)
   S-Adenosyl-L-methionine + H2O + methoxy meroacid ACP → S-Adenosyl-L-homocysteine + H+ + methyl hydroxy methoxy meroacid ACP  (cytosol)
   Genes: cmaA2 [Rv0503c] or mmaA2 [Rv0644c] or mmaA1 [Rv0645c] or mmaA4 [Rv0642c]

294. Mycolic Acid Cyclopropanation (MYC1CYC4)
   S-Adenosyl-L-methionine + methyl hydroxy methoxy meroacid ACP → S-Adenosyl-L-homocysteine + H+ + cyclopropanated methyl hydroxy methoxy meroacid ACP (1 cyclopropane ring)  (cytosol)
   Genes: cmaA2 [Rv0503c] or mmaA2 [Rv0644c]

295. Fatty Acid Ligase AMP (mycolic acid) (FAMPL4)
   AMP + H+ + cyclopropanated methyl hydroxy methoxy meroacid ACP (1 cyclopropane ring) → acyl carrier protein + cyclopropanated methyl hydroxy methoxy meroacid AMP (1 cyclopropane ring)  (cytosol)
   Genes: fadD32 [Rv3801c]

296. Mycolic Acid Condensation (MYCON4)
   carboxy hexacosanoyl-CoA + 2 H2O + cyclopropanated methyl hydroxy methoxy meroacid AMP (1 cyclopropane ring) → AMP + CO2 + CoA + 2 H+ + methoxy mycolate (1 cyclopropanated ring)  (cytosol)
   Genes: pks13 [Rv3800c]

297. mycolic acid conglomeration flux (MYCFLUX4)
   methoxy mycolate (1 cyclopropanated ring) → mycolate compounds (all)  (cytosol)

298. mycolic acid synthase (C58) (MYCSacp58)
   47 H+ + hexacosanoate (n-C26:0) + 16 Malonyl-[acyl-carrier protein] + 30 NADPH → 15 acyl carrier protein + 16 CO2 + 17 H2O + keto meroacid ACP + 30 NADP+  (cytosol)
   Genes: (kasA [Rv2245] and fabG1 [Rv1483] and kasB [Rv2246]) or (kasA [Rv2245] and kasB [Rv2246] and fcoT [Rv0098])

299. Mycolic Acid Cyclopropanation (MYC1CYC3)
   S-Adenosyl-L-methionine + keto meroacid ACP → S-Adenosyl-L-homocysteine + H+ + cyclopropanated keto-meroacid ACP (1 cyclopropane ring)  (cytosol)
   Genes: pcaA [Rv0470c]

300. Mycolic Acid Cyclopropanation (MYC2CYC3)
   S-Adenosyl-L-methionine + cyclopropanated keto-meroacid ACP (1 cyclopropane ring) → S-Adenosyl-L-homocysteine + H+ + cyclopropanated keto-meroacid ACP (2 cyclopropane rings)  (cytosol)
   Genes: mmaA2 [Rv0644c]

301. Fatty Acid Ligase AMP (mycolic acid) (FAMPL3)
   AMP + H+ + cyclopropanated keto-meroacid ACP (2 cyclopropane rings) → acyl carrier protein + cyclopropanated keto-meroacid AMP (2 cyclopropane rings)  (cytosol)
   Genes: fadD32 [Rv3801c]

302. Mycolic Acid Condensation (MYCON3)
   carboxy hexacosanoyl-CoA + 2 H2O + cyclopropanated keto-meroacid AMP (2 cyclopropane rings) → AMP + CO2 + CoA + 2 H+ + keto mycolate (2 cyclopropanated rings)  (cytosol)
   Genes: pks13 [Rv3800c]

303. mycolic acid conglomeration flux (MYCFLUX3)
   keto mycolate (2 cyclopropanated rings) → mycolate compounds (all)  (cytosol)

304. Mycolic Acid Methyl Hydroxyl Addition (MYC1M2)
   S-Adenosyl-L-methionine + H2O + keto meroacid ACP → S-Adenosyl-L-homocysteine + H+ + methyl hydroxy keto meroacid ACP (1 cyclopropane ring)  (cytosol)
   Genes: mmaA1 [Rv0645c] or mmaA2 [Rv0644c] or cmaA2 [Rv0503c] or mmaA4 [Rv0642c]

305. Mycolic Acid Cyclopropanation (MYC1CYC5)
   S-Adenosyl-L-methionine + methyl hydroxy keto meroacid ACP (1 cyclopropane ring) → S-Adenosyl-L-homocysteine + H+ + cyclopropanated methyl hydroxy keto meroacid ACP (1 cyclopropane ring)  (cytosol)
   Genes: mmaA2 [Rv0644c] or cmaA2 [Rv0503c]

306. Fatty Acid Ligase AMP (mycolic acid) (FAMPL5)
   AMP + H+ + cyclopropanated methyl hydroxy keto meroacid ACP (1 cyclopropane ring) → acyl carrier protein + cyclopropanated methyl hydroxy keto meroacid AMP (1 cyclopropane ring)  (cytosol)
   Genes: fadD32 [Rv3801c]

307. Mycolic Acid Condensation (MYCON5)
   carboxy hexacosanoyl-CoA + 2 H2O + cyclopropanated methyl hydroxy keto meroacid AMP (1 cyclopropane ring) → AMP + CO2 + CoA + 2 H+ + keto mycolate (1 cyclopropanated rings)  (cytosol)
   Genes: pks13 [Rv3800c]

308. mycolic acid conglomeration flux (MYCFLUX5)
   keto mycolate (1 cyclopropanated rings) → mycolate compounds (all)  (cytosol)

309. fatty-acid--CoA ligase (phthiocerol precursor) (FACOALPREPH)
   ATP + CoA + phthiocerol precursor ⇌ AMP + Diphosphate + phthiocerol precursor bound coenzyme A  (cytosol)
   Genes: fadD26 [Rv2930]

310. phthiodolone synthesis (PHTHDLS)
   H+ + phthiocerol precursor → CO2 + phthiodolone  (cytosol)

311. phthiocerol synthesis (PHTHS)
   S-Adenosyl-L-methionine + NADPH + phthiodolone → S-Adenosyl-L-homocysteine + NADP+ + phthiocerol A  (cytosol)

312. PDIM A synthesis (Mycobacterium Tuberculosis) (PDIMAS)
   2 H+ + phthiocerol A + 2 tetra-methyl octacosanoate → 2 H2O + phthiocerol dimycocerosate A (Mtb)  (cytosol)
   Genes: fadD28 [Rv2941]

313. glycerol-3-phosphate acyltransferase (C16:0) (G3PAT160), EC 2.3.1.15
   Glycerol 3-phosphate + Palmitoyl-ACP (n-C16:0ACP) → 1-hexadecanoyl-sn-glycerol 3-phosphate + acyl carrier protein  (cytosol)
   Genes: plsB1 [Rv1551]

314. CDP-diacylglycerol synthetase (C16:0, C19:0) (DASYN160190)
   CTP + H+ + 1,2-sn-glycerol 3-phosphate → cdp diacylglycerol (C16:0, C19:0) + Diphosphate  (cytosol)
   Genes: cdsA [Rv2881c]

315. CDP-Diacylglycerol pyrophostatase (C16:0, C19:0) (CDAPPA160190)
   cdp diacylglycerol (C16:0, C19:0) + H2O → CMP + 2 H+ + 1,2-sn-glycerol 3-phosphate  (cytosol)
   Genes: cdh [Rv2289]

316. CDP diacylglycerol inositon 3-phosphatidyltransferase (CDPPT160190)
   cdp diacylglycerol (C16:0, C19:0) + myo-Inositol → CMP + H+ + phosphatidyl 1D myo inositol (C16:0, C19:0)  (cytosol)
   Genes: pgsA1 [Rv2612c]

317. Glycolipid 1,6-alpha-D-mannosyltransferase (G16MTM1)
   GDP-D-mannose + phosphatidyl 1D myo inositol (C16:0, C19:0) → phosphatidylinositol mannoside (tuberculosis) + GDP + H+  (cytosol)
   Genes: pimA [Rv2610c]

318. Glycolipid 16-alpha-D-mannosyltransferase (G16MTM6)
   phosphatidylinositol mannoside (tuberculosis) + GDP-D-mannose → phosphatidylinositol mannoside di-mannose (tuberculosis) + GDP + H+  (cytosol)

319. Glycolipid 16-alpha-D-mannosyltransferase (G16MTM7)
   phosphatidylinositol mannoside di-mannose (tuberculosis) + GDP-D-mannose → phosphatidylinositol mannoside tri-mannose (tuberculosis) + GDP + H+  (cytosol)

320. Glycolipid 16-alpha-D-mannosyltransferase (G16MTM8)
   phosphatidylinositol mannoside tri-mannose (tuberculosis) + GDP-D-mannose → phosphatidylinositol mannoside tetra-mannose (tuberculosis) + GDP + H+  (cytosol)

321. Glycolipid 16-alpha-D-mannosyltransferase (G16MTM9)
   phosphatidylinositol mannoside tetra-mannose (tuberculosis) + GDP-D-mannose → phosphatidylinositol mannoside penta-mannose (tuberculosis) + GDP + H+  (cytosol)

322. Glycolipid 16-alpha-D-mannosyltransferase (G16MTM10)
   phosphatidylinositol mannoside penta-mannose (tuberculosis) + GDP-D-mannose → phosphatidylinositol mannoside hexa-mannose (tuberculosis) + GDP + H+  (cytosol)

323. mannosyl acyl transferase (MANAT2)
   phosphatidylinositol mannoside di-mannose (tuberculosis) + Palmitoyl-CoA (n-C16:0CoA) → acyl phosphatidylinositol mannoside di-mannose (tuberculosis) + CoA  (cytosol)
   Genes: Rv2611c

324. mannosyl acyl transferase (MANAT3)
   acyl phosphatidylinositol mannoside di-mannose (tuberculosis) + Palmitoyl-CoA (n-C16:0CoA) → di-acyl phosphatidylinositol mannoside di-mannose (tuberculosis) + CoA  (cytosol)

325. mannosyl acyl transferase (MANAT1)
   phosphatidylinositol mannoside (tuberculosis) + Palmitoyl-CoA (n-C16:0CoA) → acyl phosphatidylinositol mannoside (tuberculosis) + CoA  (cytosol)
   Genes: Rv2611c

326. Glycolipid 16-alpha-D-mannosyltransferase (G16MTM2)
   acyl phosphatidylinositol mannoside (tuberculosis) + GDP-D-mannose → acyl phosphatidylinositol mannoside di-mannose (tuberculosis) + GDP + H+  (cytosol)
   Genes: mgtA [Rv0557]

327. Phosphatidylglycerol synthase (C16:0,C19:0) (PGSA160190)
   cdp diacylglycerol (C16:0, C19:0) + Glycerol 3-phosphate → CMP + H+ + Phosphatidylglycerophosphate (hexadecanoyl, tuberculostearoyl, C16:0, C19:0)  (cytosol)
   Genes: pgsA3 [Rv2746c] or pgsA2 [Rv1822]

328. phosphatidylglycerol phosphate phosphatase (C16:0, C19:0) (PGPP160190)
   H2O + Phosphatidylglycerophosphate (hexadecanoyl, tuberculostearoyl, C16:0, C19:0) → Phosphatidylglycerol (hexadecanoyl, methylstearoyl) + Phosphate  (cytosol)

329. cardiolipin synthase (C16:0, C19:0) tuberculosis (CLPNS160190)
   2 Phosphatidylglycerol (hexadecanoyl, methylstearoyl) ⇌ cardiolipin (dihexadecanoyl, dimethylstearoyl) + Glycerol  (cytosol)

330. glycerol kinase (GLYK), EC 2.7.1.30
   ATP + Glycerol → ADP + Glycerol 3-phosphate + H+  (cytosol)
   Genes: glpK [Rv3696c]

331. glycerol-3-phosphate acyltransferase (C19:0) (G3PAT190)
   Glycerol 3-phosphate + 10methyl stearyoyl-ACP → 1-Acyl-sn-glycerol 3-phosphate (branched C19:0) + acyl carrier protein  (cytosol)
   Genes: plsB1 [Rv1551]

332. 1-hexadecanoyl-sn-glycerol 3-phosphate O-acyltransferase (AGPAT190)
   1-Acyl-sn-glycerol 3-phosphate (branched C19:0) + 10methyl stearyoyl-ACP → acyl carrier protein + 1,2-sn-glycerol 3-phosphate  (cytosol)
   Genes: plsC [Rv2483c] or Rv2182c

333. CDP-diacylglycerol synthetase (C19:0, C19:0) (DASYN190190)
   CTP + H+ + 1,2-sn-glycerol 3-phosphate → cdp diacylglycerol (C19:0, C19:0) + Diphosphate  (cytosol)
   Genes: cdsA [Rv2881c]

334. CDP-Diacylglycerol pyrophostatase (C19:0) (CDAPPA190)
   cdp diacylglycerol (C19:0, C19:0) + H2O → CMP + 2 H+ + 1,2-sn-glycerol 3-phosphate  (cytosol)
   Genes: cdh [Rv2289]

335. Phosphatidylglycerol synthase (C19:0) (PGSA190)
   cdp diacylglycerol (C19:0, C19:0) + Glycerol 3-phosphate → CMP + H+ + Phosphatidylglycerophosphate (dituberculostearoyl, C19:0)  (cytosol)
   Genes: pgsA3 [Rv2746c] or pgsA2 [Rv1822]

336. phosphatidylglycerol phosphate phosphatase (C19:0) (PGPP190)
   H2O + Phosphatidylglycerophosphate (dituberculostearoyl, C19:0) → Phosphatidylglycerol (dimethylstearoyl, C19:0) + Phosphate  (cytosol)

337. glycerol-3-phosphate dehydrogenase (NAD) (G3PD1), EC 1.1.1.8, 1.1.1.94
   Glycerol 3-phosphate + NAD+ ⇌ Dihydroxyacetone phosphate + H+ + NADH  (cytosol)
   Genes: glpD2 [Rv3302c] or gpdA1 [Rv0564c] or gpdA2 [Rv2982c] or glpD1 [Rv2249c]

338. fructose-bisphosphate aldolase (FBA), EC 4.1.2.13
   D-Fructose 1,6-bisphosphate ⇌ Dihydroxyacetone phosphate + Glyceraldehyde 3-phosphate  (cytosol)
   Genes: fba [Rv0363c]

339. L-fuculose 1-phosphate aldolase (FCLPA), EC 4.1.2.17
   L-Fuculose 1-phosphate ⇌ Dihydroxyacetone phosphate + L-Lactaldehyde  (cytosol)
   Genes: fucA [Rv0727c]

340. quinolinate synthase (QULNS), EC 2.5.1.72
   Dihydroxyacetone phosphate + Iminoaspartate → 2 H2O + Phosphate + Quinolinate  (cytosol)
   Genes: nadA [Rv1594]

341. nicotinate-nucleotide diphosphorylase (carboxylating) (NNDPR), EC 2.4.2.19
   2 H+ + 5-Phospho-alpha-D-ribose 1-diphosphate + Quinolinate → CO2 + Nicotinate D-ribonucleotide + Diphosphate  (cytosol)
   Genes: nadC [Rv1596]

342. NAPRTase (rev) (NAPRTr)
   H+ + Nicotinate + 5-Phospho-alpha-D-ribose 1-diphosphate ⇌ Nicotinate D-ribonucleotide + Diphosphate  (cytosol)
   Genes: pncB2 [Rv0573c]

343. nicotinate-nucleotide adenylyltransferase (NNAT)
   ATP + H+ + Nicotinate D-ribonucleotide → Deamino-NAD+ + Diphosphate  (cytosol)
   Genes: nadD [Rv2421c]

344. NAD synthase (glutamine-hydrolysing) (NADS2), EC 6.3.5.1
   ATP + Deamino-NAD+ + L-Glutamine + H2O → AMP + L-Glutamate + H+ + NAD+ + Diphosphate  (cytosol)
   Genes: nadE [Rv2438c]

345. Nicotinate-nucleotide dimethylbenzimidazole phosphoribosyltransferase (NNDMBRT), EC 2.4.2.21
   5,6-Dimethylbenzimidazole + Nicotinate D-ribonucleotide → N1-(5-Phospho-alpha-D-ribosyl)-5,6-dimethylbenzimidazole + H+ + Nicotinate  (cytosol)
   Genes: cobT [Rv2207]

346. alpha-ribazole 5-phosphate phosphatase (RZ5PP), EC 3.1.3.73
   N1-(5-Phospho-alpha-D-ribosyl)-5,6-dimethylbenzimidazole + H2O → Phosphate + N1-(alpha-D-ribosyl)-5,6-dimethylbenzimidazole  (cytosol)
   Genes: Rv3113

347. Adenosylcobalamin 5'-phosphate synthase (ADOCBLS), EC 2.7.8.26
   Adenosine-GDP-cobinamide + N1-(alpha-D-ribosyl)-5,6-dimethylbenzimidazole → Adenosylcobalamin + GMP + H+  (cytosol)
   Genes: cobS [Rv2208]

348. cob(I)alamin adenosyltransferase (CBLAT), EC 2.5.1.17
   ATP + Cob(I)alamin + H+ ⇌ Adenosylcobalamin + Inorganic triphosphate  (cytosol)
   Genes: cobO [Rv2849c]

349. adenylate kinase (Inorganic triphosphate) (ADK2), EC 2.7.4.3
   AMP + Inorganic triphosphate ⇌ ADP + Diphosphate  (cytosol)
   Genes: adk [Rv0733]

350. Cobinamide adenyltransferase (CBIAT), EC 2.5.1.17
   ATP + Cobinamide + H+ ⇌ Adenosyl cobinamide + Inorganic triphosphate  (cytosol)
   Genes: cobO [Rv2849c]

351. Adenosyl cobinamide kinase (ADOCBIK), EC 2.7.1.156
   Adenosyl cobinamide + ATP → Adenosyl cobinamide phosphate + ADP + H+  (cytosol)
   Genes: cobU [Rv0254c]

352. Adenosyl cobinamide phosphate guanyltransferase (ACBIPGT), EC 2.7.7.62
   Adenosyl cobinamide phosphate + GTP + H+ → Adenosine-GDP-cobinamide + Diphosphate  (cytosol)
   Genes: cobU [Rv0254c]

353. guanylate kinase (GMP:ATP) (GK1), EC 2.7.4.8
   ATP + GMP ⇌ ADP + GDP  (cytosol)
   Genes: gmk [Rv1389]

354. 5'-nucleotidase (GMP) (NTD9), EC 3.1.3.5
   GMP + H2O → Guanosine + Phosphate  (cytosol)

355. guanosine kinase (GSNK), EC 2.7.1.73
   ATP + Guanosine → ADP + GMP + H+  (cytosol)

356. triose-phosphate isomerase (TPI), EC 5.3.1.1
   Dihydroxyacetone phosphate ⇌ Glyceraldehyde 3-phosphate  (cytosol)
   Genes: tpi [Rv1438]

357. glyceraldehyde-3-phosphate dehydrogenase (GAPD), EC 1.2.1.12, 1.2.1.59
   Glyceraldehyde 3-phosphate + NAD+ + Phosphate ⇌ 3-Phospho-D-glyceroyl phosphate + H+ + NADH  (cytosol)
   Genes: gap [Rv1436]

358. phosphoglycerate kinase (PGK), EC 2.7.2.3
   3-Phospho-D-glycerate + ATP ⇌ 3-Phospho-D-glyceroyl phosphate + ADP  (cytosol)
   Genes: pgk [Rv1437]

359. transaldolase (TALA), EC 2.2.1.2
   Glyceraldehyde 3-phosphate + Sedoheptulose 7-phosphate ⇌ D-Erythrose 4-phosphate + D-Fructose 6-phosphate  (cytosol)
   Genes: tal [Rv1448c]

360. Erythrose 4-phosphate dehydrogenase (E4PD), EC 1.2.1.72
   D-Erythrose 4-phosphate + H2O + NAD+ ⇌ 4-Phospho-D-erythronate + 2 H+ + NADH  (cytosol)

361. Erythronate 4-phosphate (4per) dehydrogenase (PERD), EC 1.1.1.290
   4-Phospho-D-erythronate + NAD+ ⇌ H+ + NADH + 2-Oxo-3-hydroxy-4-phosphobutanoate  (cytosol)

362. transketolase (TKT2), EC 2.2.1.1
   D-Erythrose 4-phosphate + D-Xylulose 5-phosphate ⇌ D-Fructose 6-phosphate + Glyceraldehyde 3-phosphate  (cytosol)
   Genes: tkt [Rv1449c]

363. mannose-6-phosphate isomerase (MAN6PI), EC 5.3.1.8
   D-Mannose 6-phosphate ⇌ D-Fructose 6-phosphate  (cytosol)
   Genes: manA [Rv3255c]

364. phosphofructokinase (PFK), EC 2.7.1.11
   ATP + D-Fructose 6-phosphate → ADP + D-Fructose 1,6-bisphosphate + H+  (cytosol)
   Genes: pfkB [Rv2029c] and pfkA [Rv3010c]

365. fructose-bisphosphatase (FBP), EC 3.1.3.11
   D-Fructose 1,6-bisphosphate + H2O → D-Fructose 6-phosphate + Phosphate  (cytosol)
   Genes: glpX [Rv1099c]

366. glucose-6-phosphate isomerase (PGI), EC 5.3.1.9
   D-Glucose 6-phosphate ⇌ D-Fructose 6-phosphate  (cytosol)
   Genes: pgi [Rv0946c]

367. transketolase (TKT1), EC 2.2.1.1
   alpha-D-Ribose 5-phosphate + D-Xylulose 5-phosphate ⇌ Glyceraldehyde 3-phosphate + Sedoheptulose 7-phosphate  (cytosol)
   Genes: tkt [Rv1449c]

368. Phosphatidylglycerol synthase (n-C16:0) (PGSA160), EC 2.7.8.5
   CDP-1,2-dihexadecanoylglycerol + Glycerol 3-phosphate → CMP + H+ + Phosphatidylglycerophosphate (dihexadecanoyl, n-C16:0)  (cytosol)
   Genes: pgsA2 [Rv1822] or pgsA3 [Rv2746c]

369. phosphatidylglycerol phosphate phosphatase (n-C16:0) (PGPP160), EC 3.1.3.27
   H2O + Phosphatidylglycerophosphate (dihexadecanoyl, n-C16:0) → Phosphatidylglycerol (dihexadecanoyl, n-C16:0) + Phosphate  (cytosol)

370. glucosamine-1-phosphate N-acetyltransferase (G1PACT), EC 2.3.1.157, 2.3.1.4
   Acetyl-CoA + D-Glucosamine 1-phosphate → N-Acetyl-D-glucosamine 1-phosphate + CoA + H+  (cytosol)
   Genes: glmU [Rv1018c]

371. homoserine O-trans-acetylase (HSERTA), EC 2.3.1.31
   Acetyl-CoA + L-Homoserine ⇌ O-Acetyl-L-homoserine + CoA  (cytosol)
   Genes: metA [Rv3341]

372. malate synthase (MALS), EC 2.3.3.9
   Acetyl-CoA + Glyoxylate + H2O → CoA + H+ + L-Malate  (cytosol)
   Genes: glcB [Rv1837c]

373. fumarase (FUM), EC 4.2.1.2
   Fumarate + H2O ⇌ L-Malate  (cytosol)
   Genes: fum [Rv1098c]

374. malic enzyme (NAD) (ME1), EC 1.1.1.38, 1.1.1.39
   L-Malate + NAD+ → CO2 + NADH + Pyruvate  (cytosol)
   Genes: mez [Rv2332]

375. pyruvate dehydrogenase (lipoamide) (PDHa), EC 1.2.4.1
   H+ + Lipoamide + Pyruvate → S-Acetyldihydrolipoamide + CO2  (cytosol)
   Genes: (lpdC [Rv0462] or Rv0843) or (bkdB [Rv2496c] and bkdA [Rv2497c])

376. pyruvate dehydrogenase (dihydrolipoamide) reversible (PDHbr), EC 2.3.1.12, 2.3.1.168
   S-Acetyldihydrolipoamide + CoA ⇌ Acetyl-CoA + Dihydrolipoamide  (cytosol)
   Genes: bkdC [Rv2495c]

377. mycothiol synthase (MSHS)
   Acetyl-CoA + cys-1D-myo-inositol 2-deoxy-D-glucopyranoside → CoA + mycothiol (reduced)  (cytosol)
   Genes: mshD [Rv0819]

378. conjugated mycothiol synthesis (BMNMSHS)
   bimane + mycothiol (reduced) → bimane conjugated mycothiol (mtb) + 2 H+  (cytosol)

379. conjugated glutathione amidase (Mtb) (MSHAMID)
   bimane conjugated mycothiol (mtb) + H2O → acetyl-cystine-bimane + 1D-myo-inositol 2-deoxy-D-glucopyranoside  (cytosol)
   Genes: mca [Rv1082]

380. cys-1D-myo-inositol 2-deoxy-D-glucopyranoside synthase (CIGAMS)
   ATP + L-Cysteine + 1D-myo-inositol 2-deoxy-D-glucopyranoside → AMP + cys-1D-myo-inositol 2-deoxy-D-glucopyranoside + 2 H+ + Diphosphate  (cytosol)
   Genes: mshC [Rv2130c]

381. mycothiol reductase (nadp dependent) (MYCTR)
   2 mycothiol (reduced) + NADP+ ⇌ H+ + mycothiol (oxidized - dimer) + NADPH  (cytosol)
   Genes: mtr [Rv2855]

382. mycothiol reductase (glutathione exchange) (MYCTR2)
   Oxidized glutathione + 2 mycothiol (reduced) ⇌ 2 Reduced glutathione + mycothiol (oxidized - dimer)  (cytosol)
   Genes: mtr [Rv2855]

383. serine O-acetyltransferase (SERAT), EC 2.3.1.30
   Acetyl-CoA + L-Serine ⇌ O-Acetyl-L-serine + CoA  (cytosol)
   Genes: cysE [Rv2335]

384. pyruvate dehydrogenase (dihydrolipoamide dehydrogenase) (PDHc)
   Dihydrolipoamide + NAD+ → H+ + Lipoamide + NADH  (cytosol)
   Genes: lpdC [Rv0462] or Rv0843

385. Pyruvate dehydrogenase (dihydrolipoamide dehydrogenase) reversible (PDHcr), EC 1.8.1, 1.8.1.4
   Dihydrolipoamide + NAD+ ⇌ H+ + Lipoamide + NADH  (cytosol)
   Genes: lpdA [Rv3303c] and Rv0794c